Ubiquinone and other terpenoid-quinone biosynthesis in [Enterobacter] lignolyticus SCF1
Subsystem of KBase model GCF_000164865.1, a genome-scale metabolic model of [Enterobacter] lignolyticus SCF1. It holds 17 reactions and 21 genes.
The model file names no subsystems; reactions are grouped by the subsystem or pathway that their identifiers have in BiGG, VMH, KEGG or MetaCyc, so a group may be only a fragment of its pathway.

1. L-Tyrosine:2-oxoglutarate aminotransferase (rxn00527_c0), EC 2.6.1.1, 2.6.1.5, 2.6.1.57
   2-Oxoglutarate + L-Tyrosine <=> L-Glutamate + p-hydroxyphenylpyruvate  (cytosol)
   Genes: (ENTCL_RS05260 and ENTCL_RS14200 and ENTCL_RS16660 and ENTCL_RS11115 and ENTCL_RS16615) or ENTCL_RS20560 or ENTCL_RS08325
   KEGG R00734

2. chorismate pyruvate-lyase (4-hydroxybenzoate-forming) (rxn00966_c0), EC 4.1.3.40
   Chorismate => Pyruvate + 4-Hydroxybenzoate  (cytosol)
   Genes: ENTCL_RS20625
   KEGG R01302

3. solanesyl-diphosphate:4-hydroxybenzoate nonaprenyltransferase (rxn05034_c0), EC 2.5.1.39
   4-Hydroxybenzoate + Solanesyl diphosphate <=> PPi + H+ + Nonaprenyl-4-hydroxybenzoate  (cytosol)
   Genes: ENTCL_RS20620
   KEGG R07273

4. all-trans-octaprenyl-diphosphate:4-hydroxybenzoate 3-octaprenyltransferase (rxn03893_c0), EC 2.5.1.-, 2.5.1.39
   4-Hydroxybenzoate + Farnesylfarnesylgeraniol => PPi + H+ + 3-Octaprenyl-4-hydroxybenzoate  (cytosol)
   Genes: ENTCL_RS20620
   KEGG R05615

5. 3-octaprenyl-4-hydroxybenzoate carboxy-lyase (rxn03393_c0), EC 4.1.1.-
   H+ + 3-Octaprenyl-4-hydroxybenzoate => CO2 + 2-Octaprenylphenol  (cytosol)
   Genes: ENTCL_RS21020 or ENTCL_RS07050
   KEGG R04986

6. rxn03394 (rxn03394_c0), EC 1.14.13.-
   NADPH + O2 + H+ + 2-Octaprenylphenol => H2O + NADP + 2-Octaprenyl-6-hydroxyphenol  (cytosol)
   Genes: ENTCL_RS21050
   KEGG R04987

7. S-adenosyl-L-methionine:3-(all-trans-octaprenyl)benzene-1,2-diol 2-O-methyltransferase (rxn03395_c0), EC 2.1.1.222
   S-Adenosyl-L-methionine + 2-Octaprenyl-6-hydroxyphenol <=> S-Adenosyl-homocysteine + H+ + 2-Octaprenyl-6-methoxyphenol  (cytosol)
   Genes: ENTCL_RS07410
   KEGG R04988

8. 3-demethylubiquinone-9 3-o-methyltransferase (rxn11946_c0), EC 2.1.1.64
   S-Adenosyl-L-methionine + 2-Octaprenyl-3-methyl-5-hydroxy-6-methoxy-1,4-benzoquinone <=> S-Adenosyl-homocysteine + H+ + Ubiquinone-8  (cytosol)
   Genes: ENTCL_RS07410
   KEGG R05614

9. Chorismate hydroxymutase (rxn01258_c0), EC 5.4.4.2, 5.4.99.6
   Chorismate <=> Isochorismate  (cytosol)
   Genes: ENTCL_RS07270 or ENTCL_RS15965 or ENTCL_RS07270
   KEGG R01717

10. 2-succinyl-5-enolpyruvyl-6-hydroxy-3-cyclohexene-1-carboxylate synthase (rxn11702_c0), EC 2.2.1.9
   2-Oxoglutarate + H+ + Isochorismate => CO2 + 2-Succinyl-5-enolpyruvyl-6-hydroxy-3-cyclohexene-1-carboxylate  (cytosol)
   Genes: ENTCL_RS07275
   KEGG R08165

11. 2-succinyl-6-hydroxy-2,4-cyclohexadiene-1-carboxylate synthase (rxn11703_c0), EC 4.2.99.20
   2-Succinyl-5-enolpyruvyl-6-hydroxy-3-cyclohexene-1-carboxylate => Pyruvate + SHCHC  (cytosol)
   Genes: ENTCL_RS07280
   KEGG R08166

12. (1R,6R)-6-hydroxy-2-succinylcyclohexa-2,4-diene-1-carboxylate hydrolyase (2-succinylbenzoate-forming) (rxn02832_c0), EC 4.2.1.113
   SHCHC => H2O + Succinylbenzoate  (cytosol)
   Genes: ENTCL_RS07290
   KEGG R04031

13. O-Succinylbenzoate:CoA ligase (AMP-forming) (rxn02831_c0), EC 6.2.1.26
   ATP + CoA + Succinylbenzoate => PPi + AMP + H+ + Succinylbenzoyl-CoA  (cytosol)
   Genes: ENTCL_RS07295
   KEGG R04030

14. O-Succinylbenzoyl-CoA 1,4-dihydroxy-2-naphthoate-lyase (rxn02898_c0), EC 4.1.3.36
   Succinylbenzoyl-CoA => CoA + 1-4-Dihydroxy-2-naphthoate  (cytosol)
   Genes: ENTCL_RS07285
   KEGG R04150

15. 4-(2-carboxyphenyl)-4-oxobutanoyl-CoA dehydratase (cyclizing) (rxn05024_c0), EC 4.1.3.36
   H+ + Succinylbenzoyl-CoA => H2O + 1,4-Dihydroxy-2-naphthoyl-CoA  (cytosol)
   Genes: ENTCL_RS07285
   KEGG R07263

16. rxn03397_c0, EC 2.1.1.201
   S-Adenosyl-L-methionine + 2-Octaprenyl-6-methoxy-1,4-benzoquinone => S-Adenosyl-homocysteine + H+ + 2-Octaprenyl-3-methyl-6-methoxy-1,4-benzoquinone  (cytosol)
   KEGG R04990

17. 2-Octaprenyl-3-methyl-6-methoxy-1,4-benzoquinone ,NADPH2:oxygen oxidoreductase (rxn04139_c0), EC 1.14.13.-
   NADPH + O2 + H+ + 2-Octaprenyl-3-methyl-6-methoxy-1,4-benzoquinone => H2O + NADP + 2-Octaprenyl-3-methyl-5-hydroxy-6-methoxy-1,4-benzoquinone  (cytosol)
   Genes: ENTCL_RS15670
   KEGG R06146